A KEGG organism pathway
Organism: Bacillus velezensis NAU-B3 (Prokaryotes > Bacteria > Bacilli > Bacillus)
Derived from the reference map by orthology, which does not show that the pathway is active here.

## Reactions
  D-Fructose 6-phosphate <=> D-Mannose 6-phosphate. D-Mannose 6-phosphate <=> D-Fructose 6-phosphate (R00772, EC 5.3.1.8). Catalysed by mannose-6-phosphate isomerase: manA (BAPNAU_1144), pmi (BAPNAU_3488), ydhS (BAPNAU_3788).
  D-Fructose => D-Fructose 6-phosphate. ATP + D-Fructose <=> ADP + D-Fructose 6-phosphate (R00760, EC 2.7.1.4). Catalysed by fructokinase: scrK (BAPNAU_0575), ydhR (BAPNAU_3787).
  D-Fructose 6-phosphate => D-Fructose 1,6-bisphosphate. ATP + D-Fructose 6-phosphate <=> ADP + D-Fructose 1,6-bisphosphate (R00756, EC 2.7.1.11). Catalysed by 6-phosphofructokinase 1: pfkA (BAPNAU_0927).
  D-Fructose 1,6-bisphosphate => D-Fructose 6-phosphate. D-Fructose 1,6-bisphosphate + H2O <=> D-Fructose 6-phosphate + Orthophosphate (R00762, EC 3.1.3.11). Catalysed by fructose-1,6-bisphosphatase II: glpX (BAPNAU_3626); fructose-1,6-bisphosphatase III: fbpB (BAPNAU_3892).
  D-Fructose 1,6-bisphosphate <=> D-Glyceraldehyde 3-phosphate. D-Fructose 1,6-bisphosphate <=> Glycerone phosphate + D-Glyceraldehyde 3-phosphate (R01068, EC 4.1.2.13). Catalysed by fructose-bisphosphate aldolase, class II: fbaA (BAPNAU_3629).
  D-Glyceraldehyde 3-phosphate <=> Glycerone phosphate (R01015, EC 5.3.1.1). Catalysed by triosephosphate isomerase (TIM): tpiA (BAPNAU_3312).
  D-Fructose 1-phosphate <=> Glycerone phosphate + D-Glyceraldehyde (R02568, EC 4.1.2.13). Catalysed by fructose-bisphosphate aldolase, class II: fbaA.
  D-Fructose 1-phosphate => D-Fructose 1,6-bisphosphate. ATP + D-Fructose 1-phosphate <=> ADP + D-Fructose 1,6-bisphosphate (R13203, EC 2.7.1.56). Catalysed by 1-phosphofructokinase: fruK (BAPNAU_2344).
  D-Fructose => D-Fructose 1-phosphate. Protein N(pi)-phospho-L-histidine + D-Fructose <=> Protein histidine + D-Fructose 1-phosphate (R03232, EC 2.7.1.202). Catalysed by fructose PTS system EIIBC or EIIC component: fruA (BAPNAU_2343).
  D-Mannose => D-Mannose 6-phosphate. Protein N(pi)-phospho-L-histidine + D-Mannose <=> Protein histidine + D-Mannose 6-phosphate (R02630, EC 2.7.1.191). Catalysed by mannose PTS system EIIBCA component: manP (BAPNAU_1143).
  1,4-beta-D-Mannan => D-Mannose. 1,4-beta-D-Mannan + (n-1) H2O <=> n D-Mannose (R01332, EC 3.2.1.78). Catalysed by mannan endo-1,4-beta-mannosidase: ydhT (BAPNAU_3789).
  D-Sorbitol <=> D-Fructose. D-Sorbitol + NAD+ <=> D-Fructose + NADH + H+ (R00875, EC 1.1.1.14). Catalysed by L-iditol 2-dehydrogenase: gutB (BAPNAU_0573).
  alpha-D-Glucose <=> D-Fructose (R00878, EC 5.3.1.5). Catalysed by xylose isomerase: xylA (BAPNAU_2008).
  D-Allose 6-phosphate <=> D-Allulose 6-phosphate (R09030, EC 5.3.1.6). Catalysed by ribose 5-phosphate isomerase B: ywlF (BAPNAU_3609).
  D-Mannitol 1-phosphate <=> D-Fructose 6-phosphate. D-Mannitol 1-phosphate + NAD+ <=> D-Fructose 6-phosphate + NADH + H+ (R00758, EC 1.1.1.17). Catalysed by mannitol-1-phosphate 5-dehydrogenase: mtlD (BAPNAU_0366).
  Mannitol => D-Mannitol 1-phosphate. Protein N(pi)-phospho-L-histidine + Mannitol <=> Protein histidine + D-Mannitol 1-phosphate (R02704, EC 2.7.1.197). Catalysed by mannitol PTS system EIIA component: mtlA1 (BAPNAU_0365); mannitol PTS system EIICBA or EIICB component: mtlA (BAPNAU_0364).

The pathway described above: Fructose and mannose metabolism - Bacillus velezensis NAU-B3
KEGG pathway bamb00051
Class: Metabolism > Carbohydrate metabolism
